Reactions with no subsystem in an organism or community that the file does not name (part 5 of 20)
Subsystem of kegg_model (ArnaudBelcour/kegg2bipartitegraph), a genome-scale metabolic model of an organism or community that the file does not name. It holds 4237 reactions and 851 genes.

- ADP-glucose + sn-Glycerol 3-phosphate => 2-(alpha-D-Glucosyl)-sn-glycerol 3-phosphate + ADP in the cytosol. ADP-alpha-D-glucose:sn-glycerol-3-phosphate 2-alpha-D-glucopyranosyltransferase, no gene assigned.
- 2-(alpha-D-Glucosyl)-sn-glycerol 3-phosphate + H2O => 2-O-(alpha-D-Glucopyranosyl)glycerol + Orthophosphate in the cytosol. 2-O-(alpha-D-glucopyranosyl)-sn-glycerol-3-phosphate phosphohydrolase, no gene assigned.
- 2-O-(alpha-D-Glucopyranosyl)glycerol + Orthophosphate => D-Glucose 1-phosphate + Glycerol in the cytosol. 2-O-alpha-D-glucopyranosyl-glycerol:phosphate alpha-D-glucosyltransferase (configuration-retaining), encoded by K23079.
- 2-O-(alpha-D-Glucopyranosyl)glycerol + Orthophosphate => beta-D-Glucose 1-phosphate + Glycerol in the cytosol. 2-O-(alpha-D-glucopyranosyl)glycerol:phosphate beta-D-glucosyltransferase, no gene assigned.
- beta-D-Glucose 1-phosphate => beta-D-Glucose 6-phosphate in the cytosol. beta-D-glucose 1-phosphate 1,6-phosphomutase, encoded by K01838.
- beta-D-Glucose 6-phosphate => beta-D-Fructose 6-phosphate in the cytosol. beta-D-glucose 6-phosphate ketol-isomerase, encoded by K01810 or K06859 or K13810 or K15916.
- ADP-glucose + D-Glycerate => 2-O-(alpha-D-Glucopyranosyl)-D-glycerate + ADP in the cytosol. ADP-glucose:D-glycerate 2-alpha-D-glucosyltransferase, no gene assigned.
- 2-O-(alpha-D-Glucopyranosyl)-D-glycerate + Orthophosphate => D-Glucose 1-phosphate + D-Glycerate in the cytosol. 2-O-(alpha-D-glucopyranosyl)-D-glycerate:phosphate alpha-D-glucosyltransferase (configuration-retaining), encoded by K22597.
- ADP-glucose + Protein => ADP + alpha-D-Glucosyl-protein in the cytosol. ADPglucose:protein 4-alpha-D-glucosyltransferase, no gene assigned.
- 3'-Phosphoadenylyl sulfate + alpha,alpha-Trehalose => Adenosine 3',5'-bisphosphate + 2-Sulfotrehalose in the cytosol. 3'-phosphoadenylyl-sulfate:alpha,alpha-trehalose 2-sulfotransferase, encoded by K21014.
- Stearoyl-CoA + 2-Sulfotrehalose => 2-O-Sulfo-2'-stearoyl-alpha,alpha-trehalose + CoA in the cytosol. stearoyl-CoA:2-O-sulfo-alpha,alpha-trehalose 2'-stearoyltransferase, encoded by K22795.
- Palmitoyl-CoA + 2-Sulfotrehalose => 2-O-Sulfo-2'-palmitoyl-alpha,alpha-trehalose + CoA in the cytosol. palmitoyl-CoA:2-O-sulfo-alpha,alpha-trehalose 2'-palmitoyltransferase, encoded by K22795.
- Maltose => Trehalose in the cytosol. Maltose alpha-D-glucosylmutase, no gene assigned.
- Trehalose + Orthophosphate => D-Glucose + beta-D-Glucose 1-phosphate in the cytosol. a,a-trehalose:phosphate beta-D-glucosyltransferase, no gene assigned.
- Acetyl-CoA + Maltose => CoA + Acetyl-maltose in the cytosol. Acetyl-CoA:maltose O-acetyltransferase, no gene assigned.
- Maltose + H2O => 2 alpha-D-Glucose in the cytosol. alpha-D-Glucoside glucohydrolase, no gene assigned.
- GDP-mannose + 2-O-(alpha-D-Glucopyranosyl)-3-phospho-D-glycerate => GDP + 2-O-[2-O-(alpha-D-Mannopyranosyl)-alpha-D-glucopyranosyl]-3-phospho-D-glycerate in the cytosol. GDP-mannose:2-O-(alpha-D-glucosyl)-3-phospho-D-glycerate 2-O-alpha-D-mannosyltransferase, no gene assigned.
- CTP + D-Fructose 6-phosphate => CDP + D-Fructose 1,6-bisphosphate in the cytosol. CTP:D-fructose-6-phosphate 1-phosphotransferase, no gene assigned.
- UTP + D-Fructose 6-phosphate => UDP + D-Fructose 1,6-bisphosphate in the cytosol. UTP:D-fructose-6-phosphate 1-phosphotransferase, no gene assigned.
- UDP-D-glucose + D-Fructose 6-phosphate => UDP + Sucrose 6'-phosphate in the cytosol. UDP-glucose:D-fructose-6-phosphate 2-alpha-D-glucosyltransferase, no gene assigned.
- Sucrose 6'-phosphate + H2O => beta-D-Fructose + alpha-D-Glucose 6-phosphate in the cytosol. R06102, no gene assigned.
- UDP-D-glucose + alpha-D-Glucose 6-phosphate => UDP + Trehalose 6-phosphate in the cytosol. R06226, no gene assigned.
- alpha-D-Glucose 6-phosphate => beta-D-Fructose 6-phosphate in the cytosol. alpha-D-glucose 6-phosphate ketol-isomerase, encoded by K01810 or K06859 or K13810 or K15916.
- Sucrose 6'-phosphate + H2O => Sucrose + Orthophosphate in the cytosol. Sucrose-6-phosphate phosphohydrolase, encoded by K07024.
- Sucrose => Palatinose in the cytosol. Sucrose glucosylmutase, no gene assigned.
- Sucrose + FAD => 3-Ketosucrose + FADH2 in the cytosol. Sucrose:(acceptor) 3-oxidoreductase, no gene assigned.
- 1,6-alpha-D-Glucan + Sucrose => 1,6-alpha-D-Glucan + D-Fructose in the cytosol. sucrose:1,6-alpha-D-glucan 6-alpha-D-glucosyltransferase, encoded by K00689.
- ITP + D-Fructose => IDP + D-Fructose 6-phosphate in the cytosol. ITP:D-fructose 6-phosphotransferase, no gene assigned.
- GDP-mannose + D-Fructose 6-phosphate => GDP + beta-D-Fructofuranosyl-alpha-D-mannopyranoside 6F-phosphate in the cytosol. GDP-mannose: D-fructose-6-phosphate 2-alpha-D-mannosyltransferase, encoded by K13058.
- beta-D-Fructofuranosyl-alpha-D-mannopyranoside 6F-phosphate + H2O => beta-D-Fructofuranosyl-alpha-D-mannopyranoside + Orthophosphate in the cytosol. beta-D-fructofuranosyl-alpha-D-mannopyranoside-6F-phosphate phosphohydrolase, encoded by K13086.
- D-Fructose + Ubiquinone => 5-Dehydro-D-fructose + Ubiquinol in the cytosol. D-fructose:ubiquinone 5-oxidoreductase, no gene assigned.
- ATP + D-Fructose => ADP + beta-D-Fructose 6-phosphate in the cytosol. ATP:D-fructose 6-phosphotransferase, encoded by K00844 or K00847.
- D-Fructose + NADP+ => 5-Dehydro-D-fructose + NADPH + H+ in the cytosol. D-fructose:NADP+ 5-oxidoreductase, no gene assigned.
- Acyl phosphate + D-Fructose => Carboxylate + D-Fructose 6-phosphate in the cytosol. acyl-phosphate:D-fructose phosphotransferase, no gene assigned.
- 1,6-alpha-D-Glucan + 1,4-alpha-D-Glucan => 1,6-alpha-D-Glucan + 1,4-alpha-D-Glucan in the cytosol. 1,4-alpha-D-glucan:1,6-alpha-D-glucan 6-alpha-D-glucosyltransferase, no gene assigned.
- 1,4-alpha-D-Glucan + ADP-glucose => 1,4-alpha-D-Glucan + ADP in the cytosol. ADP-glucose:1,4-alpha-D-glucan 4-alpha-D-glucosyltransferase, no gene assigned.
- 1,4-alpha-D-Glucan => (Glc)3 (*)1 in the cytosol. R06243, no gene assigned.
- 1,4-alpha-D-Glucan + UDP-D-glucose => 1,4-alpha-D-Glucan + UDP in the cytosol. UDP-glucose:glycogen 4-alpha-D-glucosyltransferase, no gene assigned.
- 1,4-alpha-D-Glucan + Sucrose => 1,4-alpha-D-Glucan + D-Fructose in the cytosol. sucrose:1,4-alpha-D-glucan 4-alpha-D-glucosyltransferase, no gene assigned.
- 1,4-alpha-D-Glucan => Starch in the cytosol. R06186, no gene assigned.
- Starch + H2O => 1,4-alpha-D-Glucan + alpha-D-Glucose in the cytosol. R06158, no gene assigned.
- 1,4-alpha-D-Glucan + Orthophosphate => 1,4-alpha-D-Glucan + D-Glucose 1-phosphate in the cytosol. 1,4-alpha-D-glucan:phosphate alpha-D-glucosyltransferase, no gene assigned.
- Starch + H2O => Starch + Starch in the cytosol. 2,6-beta-D-Fructan fructanohydrolase, no gene assigned.
- Starch + H2O => alpha-D-Glucose + Starch in the cytosol. R06199, encoded by K01178 or K01182 or K01203 or K12047.
- Starch + Orthophosphate => 1,4-alpha-D-Glucan + D-Glucose 1-phosphate in the cytosol. R06185, no gene assigned.
- (Fru)1 (*)2 + Sucrose => (Fru)1 (*)2 + D-Glucose in the cytosol. sucrose:2,1-beta-D-fructan 1-beta-D-fructosyltransferase, no gene assigned.
- (Fru)1 (*)2 + (Fru)1 (*)2 => (Fru)1 (*)2 + (Fru)1 (*)2 in the cytosol. 1,2-beta-D-fructan:1,2-beta-D-fructan 1F-beta-D-fructosyltransferase, no gene assigned.
- 2 Sucrose => 1-Kestose + D-Glucose in the cytosol. sucrose:sucrose 1F-beta-D-fructosyltransferase, encoded by K21351.
- Galactinol + Sucrose => myo-Inositol + Raffinose in the cytosol. 1-alpha-D-Galactosyl-myo-inositol:sucrose, encoded by K06617.
- UDP-D-galactose + myo-Inositol => UDP + Galactinol in the cytosol. UDPgalactose:myo-inositol 1-alpha-D-galactosyltransferase, encoded by K18819.
- Galactinol + H2O => myo-Inositol + D-Galactose in the cytosol. 1-alpha-D-Galactosyl-myo-inositol galactohydrolase, no gene assigned.
- S-Adenosyl-L-methionine + myo-Inositol => S-Adenosyl-L-homocysteine + 4-O-Methyl-myo-inositol in the cytosol. S-adenosyl-L-methionine:1D-myo-inositol 4-methyltransferase, no gene assigned.
- Indole-3-acetyl-beta-1-D-glucoside + myo-Inositol => D-Glucose + Indole-3-acetyl-myo-inositol in the cytosol. indole-3-acetyl-beta-1-D-glucoside:myo-inositol indoleacetyltransferase, no gene assigned.
- UDP-L-arabinose + Indole-3-acetyl-myo-inositol => UDP + Indol-3-ylacetyl-myo-inositol L-arabinoside in the cytosol. UDP-L-arabinose:indol-3-ylacetyl-myo-inositol L-arabinosyltransferase, no gene assigned.
- UDP-alpha-D-galactose + Indole-3-acetyl-myo-inositol => UDP + 5-O-(Indol-3-ylacetyl-myo-inositol) D-galactoside in the cytosol. UDP-alpha-D-galactose:(indol-3-yl)acetyl-myo-inositol 5-O-D-galactosyltransferase, no gene assigned.
- Galactinol + Raffinose => Stachyose + myo-Inositol in the cytosol. 1-alpha-D-galactosyl-myo-inositol:raffinose galactosyltransferase, encoded by K06611.
- Stachyose + H2O => Manninotriose + D-Fructose in the cytosol. Stachyose fructohydrolase, no gene assigned.
- Manninotriose + H2O => D-Galactose + Melibiose in the cytosol. rxn03838, no gene assigned.
- Melibiose + H2O => D-Galactose + D-Glucose in the cytosol. alpha-D-Glucoside glucohydrolase, encoded by K01189 or K07406 or K07407.
- Stachyose + H2O => Raffinose + D-Galactose in the cytosol. a-galactosidase (stachyose), no gene assigned.
- 2 Raffinose => (Fruf)1 (Gal)2 (Glc)1 + Sucrose in the cytosol. raffinose:raffinose alpha-D-galactosyltransferase, no gene assigned.
- Sucrose + UDP-D-galactose => Planteose + UDP in the cytosol. UDP-galactose:sucrose 6F-alpha-D-galactosyltransferase, no gene assigned.
- Raffinose + H2O => D-Galactose + Sucrose in the cytosol. Raffinose galactohydrolase, no gene assigned.
- Raffinose + H2O => Melibiose + D-Fructose in the cytosol. Raffinose fructohydrolase, no gene assigned.
- ATP + D-Fructose 1-phosphate => ADP + beta-D-Fructose 1,6-bisphosphate in the cytosol. ATP:D-fructose-1-phosphate 6-phosphotransferase, encoded by K00882.
- Acyl phosphate + D-Mannose => Carboxylate + D-Mannose 6-phosphate in the cytosol. acyl-phosphate:D-mannose phosphotransferase, no gene assigned.
- D-Mannose 6-phosphate => 2-Deoxy-4-epi-scyllo-inosose + Orthophosphate in the cytosol. D-mannose-6-phosphate phosphate-lyase (2-deoxy-4-epi-scyllo-inosose-forming), no gene assigned.
- D-Mannose 6-phosphate => beta-D-Fructose 6-phosphate in the cytosol. D-mannose-6-phosphate aldose-ketose-isomerase, encoded by K01809 or K15916 or K16011.
- Acyl phosphate + D-Hexose => Carboxylate + D-Hexose phosphate in the cytosol. acyl-phosphate:D-hexose phosphotransferase, no gene assigned.
- S-Adenosyl-L-methionine + Fatty acid => S-Adenosyl-L-homocysteine + Fatty acid methyl ester in the cytosol. S-adenosyl-L-methionine:fatty-acid O-methyltransferase, no gene assigned.
- Fatty acid + Oxygen => (2R)-2-Hydroperoxyfatty acid in the cytosol. fatty acid:oxygen 2-oxidoreductase [(2R)-2-hydroperoxyfatty acid-forming], no gene assigned.
- UDP-glucose + Sterol => UDP + Sterol 3-beta-D-glucoside in the cytosol. UDPglucose:sterol 3-O-beta-D-glucosyltransferase, no gene assigned.
- Sterol => (S)-2,3-Epoxysqualene in the cytosol. rxn01526, no gene assigned.
- (S)-2,3-Epoxysqualene => Triterpenoid in the cytosol. rxn06340, no gene assigned.
- (S)-2,3-Epoxysqualene => delta-Amyrin in the cytosol. (3S)-2,3-epoxy-2,3-dihydrosqualene mutase (cyclizing, delta-amyrin-forming), no gene assigned.
- (S)-2,3-Epoxysqualene => Glutinol in the cytosol. (3S)-2,3-epoxy-2,3-dihydrosqualene mutase (cyclizing, glutinol-forming), no gene assigned.
- (S)-2,3-Epoxysqualene => Friedelin in the cytosol. (3S)-2,3-epoxy-2,3-dihydrosqualene mutase (cyclizing, friedelin-forming), no gene assigned.
- (S)-2,3-Epoxysqualene => Cucurbitacin E in the cytosol. rxn11889, no gene assigned.
- (S)-2,3-Epoxysqualene => Baccharis oxide in the cytosol. (3S)-2,3-epoxy-2,3-dihydrosqualene mutase (cyclizing, baccharis-oxide-forming), no gene assigned.
- (S)-2,3-Epoxysqualene => Shionone in the cytosol. (3S)-2,3-epoxy-2,3-dihydrosqualene mutase (cyclizing, shionone-forming), no gene assigned.
- 2,3-Dehydroacyl-CoA + 1,2-Diacyl-sn-glycerol => CoA + Triacylglycerol in the cytosol. 2,3-dehydroacyl-CoA:1,2-diacylglycerol O-acyltransferase, no gene assigned.
- Triacylglycerol + 3beta-Hydroxysteroid => Diacylglycerol + 3beta-Hydroxysteroid ester in the cytosol. triacylglycerol:3beta-hydroxysteroid O-acyltransferase, no gene assigned.
- Triacylglycerol + H2O => Diacylglycerol + Carboxylate in the cytosol. triacylglycerol acylhydrolase, no gene assigned.
- 1,2-Diacyl-sn-glycerol + H2O => 2-Acylglycerol + Fatty acid in the cytosol. 1,2-diacyl-sn-glycerol acylhydrolase, no gene assigned.
- ATP + 2-Acylglycerol => ADP + 2-Acyl-sn-glycerol 3-phosphate in the cytosol. ATP:acylglycerol 3-phosphotransferase, no gene assigned.
- 2-Acylglycerol + H2O => Glycerol + Fatty acid in the cytosol. 2-acylglycerol acylhydrolase, encoded by K13700 or K13704.
- 2,3-Dehydroacyl-CoA + sn-Glycerol 3-phosphate => CoA + 1-Acyl-sn-glycerol 3-phosphate in the cytosol. 2,3-dehydroacyl-CoA:sn-glycerol-3-phosphate O-acyltransferase, no gene assigned.
- 2,3-Dehydroacyl-CoA + 1-Acyl-sn-glycerol 3-phosphate => CoA + Phosphatidate in the cytosol. 2,3-dehydroacyl-CoA:1-acyl-sn-glycerol-3-phosphate 2-O-acyltransferase, no gene assigned.
- Phosphatidate + H2O => 2-Acyl-sn-glycerol 3-phosphate + Fatty acid in the cytosol. phospholipid sn-1 acylhydrolase, no gene assigned.
- Acyl-[acyl-carrier protein] + 1-Acyl-sn-glycerol 3-phosphate => Acyl-carrier protein + Phosphatidate in the cytosol. acyl-ACP:1-acyl-sn-glycerol-3-phosphate 2-O-acyltransferase, encoded by K00655 or K13509 or K13513 or K13517 or K13519 or K13523 or K13699.
- Reduced electron-transferring flavoprotein + Ubiquinone => Electron-transferring flavoprotein + Ubiquinol in the cytosol. electron-transferring-flavoprotein:ubiquinone oxidoreductase, no gene assigned.
- Phenylpropanoate + Electron-transferring flavoprotein => trans-Cinnamate + Reduced electron-transferring flavoprotein in the cytosol. 3-(phenyl)propanoate:electron-transfer flavoprotein 2,3-oxidoreductase, no gene assigned.
- UDP-glucose + trans-Cinnamate => UDP + trans-Cinnamoyl beta-D-glucoside in the cytosol. UDPglucose:trans-cinnamate beta-D-glucosyltransferase, no gene assigned.
- trans-Cinnamoyl beta-D-glucoside + Methanol => Methyl cinnamate + D-Glucose in the cytosol. 1-O-trans-cinnamoyl-beta-D-glucopyranose:alcohol O-cinnamoyltransferase, no gene assigned.
- trans-Cinnamoyl beta-D-glucoside + Propane-1-ol => Propyl cinnamate + D-Glucose in the cytosol. 1-O-trans-cinnamoyl-beta-D-glucopyranose:alcohol O-cinnamoyltransferase, no gene assigned.
- trans-Cinnamoyl beta-D-glucoside + Alcohol => Alkyl cinnamate + D-Glucose in the cytosol. 1-O-trans-cinnamoyl-beta-D-glucopyranose:alcohol O-cinnamoyltransferase, no gene assigned.
- trans-Cinnamate => Cocaine in the cytosol. rxn04576, no gene assigned.
- trans-Cinnamate => Styrene + CO2 in the cytosol. trans-cinnamate carboxy-lyase, no gene assigned.
- Phloretate + Electron-transferring flavoprotein => 4-Coumarate + Reduced electron-transferring flavoprotein in the cytosol. phloretate:electron-transfer flavoprotein 2,3-oxidoreductase, no gene assigned.
- 4-Coumarate => Naringin chalcone in the cytosol. rxn07813, no gene assigned.
- Naringin chalcone => Naringin in the cytosol. rxn07814, no gene assigned.
- 4-Coumarate + Oxygen + Caffeate => Caffeate + H2O + Caffeoquinone in the cytosol. 4-coumarate:oxygen oxidoreductase, no gene assigned.
- Dihydrocaffeoyl-CoA + Caffeate => 3,4-Dihydroxyphenylpropanoate + Caffeoyl-CoA in the cytosol. 3-(3,4-dihydroxyphenyl)propanoyl-CoA:(2E)-3-(3,4-dihydroxyphenyl)prop-2-enoate CoA-transferase, no gene assigned.
- Caffeoyl-CoA + 5-Hydroxyanthranilate => Avenanthramide C + CoA in the cytosol. hydroxycinnamoyl-CoA:5-hydroxyanthranilate N-hydroxycinnamoyltransferase, no gene assigned.
- Caffeoyl-CoA + Putrescine => CoA + N-Caffeoylputrescine in the cytosol. caffeoyl-CoA:putrescine N-(3,4-dihydroxycinnamoyl)transferase, no gene assigned.
- Caffeoyl-CoA + Isocitrate => CoA + 2-Caffeoylisocitrate in the cytosol. caffeoyl-CoA:isocitrate 3-O-(3,4-dihydroxycinnamoyl)transferase, no gene assigned.
- 4-Coumarate + H2O => 4-Hydroxybenzaldehyde + Acetate in the cytosol. 4-coumarate acetate-lyase (4-hydroxybenzaldehyde-forming), no gene assigned.
- UDP-glucose + 4-Coumarate => UDP + 4-O-beta-D-Glucosyl-4-hydroxycinnamate in the cytosol. UDPglucose:trans-4-hydroxycinnamate 4-O-beta-D-glucosyltransferase, no gene assigned.
- 3-Methylbutanoyl-CoA + Electron-transferring flavoprotein => 3-Methylcrotonyl-CoA + Reduced electron-transferring flavoprotein in the cytosol. 3-methylbutanoyl-CoA:(acceptor) oxidoreductase, no gene assigned.
- 2-Methylbutanoyl-CoA + Electron-transferring flavoprotein => 2-Methylbut-2-enoyl-CoA + Reduced electron-transferring flavoprotein + H+ in the cytosol. 2-methyl-branched-chain-acyl-CoA:electron-transfer flavoprotein 2-oxidoreductase, no gene assigned.
- Glutaryl-CoA + Electron-transferring flavoprotein => Glutaconyl-1-CoA + Reduced electron-transferring flavoprotein in the cytosol. glutaryl-CoA:electron-transfer flavoprotein 2,3-oxidoreductase, encoded by K00252.
- Short-chain acyl-CoA + Electron-transferring flavoprotein => Short-chain trans-2,3-dehydroacyl-CoA + Reduced electron-transferring flavoprotein in the cytosol. short-chain acyl-CoA:electron-transfer flavoprotein 2,3-oxidoreductase, encoded by K00248.
- 3-(1H-Indol-3-yl)propanoate + Electron-transferring flavoprotein => 3-Indoleacrylate + Reduced electron-transferring flavoprotein in the cytosol. 3-(1H-indol-3-yl)propanoate:electron-transfer flavoprotein 2,3-oxidoreductase, no gene assigned.
- 4-Trimethylammoniobutanoyl-CoA + Electron-transferring flavoprotein => (E)-4-(Trimethylammonio)but-2-enoyl-CoA + Reduced electron-transferring flavoprotein in the cytosol. gamma-butyrobetainyl-CoA:electron-transfer flavoprotein 2,3-oxidoreductase, no gene assigned.
- (E)-4-(Trimethylammonio)but-2-enoyl-CoA + L-Carnitine => (E)-4-(Trimethylammonio)but-2-enoate + L-Carnitinyl-CoA in the cytosol. (E)-4-(trimethylammonio)but-2-enoyl-CoA:L-carnitine CoA-transferase, encoded by K08298.
- L-Carnitinyl-CoA => (E)-4-(Trimethylammonio)but-2-enoyl-CoA + H2O in the cytosol. L-carnitinyl-CoA hydro-lyase [(E)-4-(trimethylammonio)but-2-enoyl-CoA-forming], encoded by K08299.
- Acyl-CoA + Oxygen => trans-2,3-Dehydroacyl-CoA + Hydrogen peroxide in the cytosol. acyl-CoA:oxygen 2-oxidoreductase, no gene assigned.
- trans-2,3-Dehydroacyl-CoA + NADP+ => (2E,4Z)-2,4-Dienoyl-CoA + NADPH + H+ in the cytosol. (2E)-2-enoyl-CoA:NADP+ 4-oxidoreductase, no gene assigned.
- trans-2,3-Dehydroacyl-CoA + NADP+ => (2E,4E)-2,4-Dienoyl-CoA + NADPH + H+ in the cytosol. trans-2,3-didehydroacyl-CoA:NADP+ 4-oxidoreductase, no gene assigned.
- Acyl-CoA + Tropine => CoA + O-Acyltropine in the cytosol. acyl-CoA:tropine O-acyltransferase, no gene assigned.
- Malonyl-CoA + Acyl-CoA => 3-Oxoacyl-CoA + CoA + CO2 in the cytosol. acyl-CoA:malonyl-CoA C-acyltransferase (decarboxylating), encoded by K10203 or K10205 or K10244 or K10245 or K10246 or K10247 or K10248 or K10249 or K10250 or K15397.
- Hexadecanoyl-[acp] + 2 Reduced ferredoxin + Oxygen + 2 H+ => (6Z)-Hexadec-6-enoyl-[acyl-carrier protein] + 2 Oxidized ferredoxin + 2 H2O in the cytosol. palmitoyl-[acyl-carrier protein],reduced-ferredoxin:oxygen oxidoreductase (6,7 cis-dehydrogenating), encoded by K03921.
- Dec-9-enoyl-[acyl-carrier protein] + 2 Reduced ferredoxin + Oxygen + 2 H+ => Dec-9-ynoyl-[acyl-carrier protein] + 2 Oxidized ferredoxin + 2 H2O in the cytosol. R12717, no gene assigned.
- Luteothin + 2 Reduced ferredoxin + Oxygen + 2 H+ => (7R)-7-Hydroxyluteothin + 2 Oxidized ferredoxin + H2O in the cytosol. R12325, no gene assigned.
- (7R)-7-Hydroxyluteothin + 2 Reduced ferredoxin + Oxygen + 2 H+ => Aureothin + 2 Oxidized ferredoxin + 2 H2O in the cytosol. R12326, no gene assigned.
- Decanoyl-[acp] + 4 Reduced ferredoxin + 2 Oxygen + 4 H+ => Dec-9-ynoyl-[acyl-carrier protein] + 4 Reduced ferredoxin + 4 H2O in the cytosol. decanoyl-[acyl-carrier protein],reduced ferredoxin:oxygen oxidoreductase (9,10-dehydrogenating), no gene assigned.
- 14alpha-Methylsteroid + 6 Reduced ferredoxin + 6 H+ + 3 Oxygen => Delta14-Steroid + Formate + 6 Oxidized ferredoxin + 4 H2O in the cytosol. sterol,reduced ferredoxin:oxygen oxidoreductase (14-methyl cleaving), no gene assigned.
- Formate + 2 Ferricytochrome c-553 => CO2 + 2 Ferrocytochrome c-553 + H+ in the cytosol. formate:ferricytochrome-c-553 oxidoreductase, no gene assigned.
- 14alpha-Methylsteroid + 2 Reduced ferredoxin + 2 H+ + Oxygen => 14alpha-Hydroxymethylsteroid + 2 Oxidized ferredoxin + H2O in the cytosol. R12318, no gene assigned.
- 14alpha-Hydroxymethylsteroid + [Reduced NADPH---hemoprotein reductase] + Oxygen => 14alpha-Formylsteroid + [Oxidized NADPH---hemoprotein reductase] + 2 H2O in the cytosol. R12120, no gene assigned.
- 14alpha-Formylsteroid + [Reduced NADPH---hemoprotein reductase] + Oxygen => Delta14-Steroid + Formate + [Oxidized NADPH---hemoprotein reductase] + H2O in the cytosol. R12121, no gene assigned.
- 14alpha-Formylsteroid + 2 Reduced ferredoxin + 2 H+ + Oxygen => Delta14-Steroid + Formate + 2 Oxidized ferredoxin + H2O in the cytosol. R12322, no gene assigned.
- Pentalenene + 2 Reduced ferredoxin + 2 H+ + Oxygen => Pentalen-13-ol + 2 Oxidized ferredoxin + H2O in the cytosol. pentalenene,reduced ferredoxin:oxygen 13-oxidoreductase, no gene assigned.
- Pentalen-13-ol + 2 Reduced ferredoxin + 2 H+ + Oxygen => Pentalen-13-al + 2 Oxidized ferredoxin + 2 H2O in the cytosol. pentalen-13-ol,reduced ferredoxin:oxygen 13-oxidoreductase, no gene assigned.
- Hexadecanoyl-[acp] + 2 Reduced ferredoxin + Oxygen + 2 H+ => (4Z)-Hexadec-4-enoyl-[acyl-carrier protein] + 2 Oxidized ferredoxin + 2 H2O in the cytosol. palmitoyl-[acyl-carrier protein],reduced-ferredoxin:oxygen oxidoreductase (4,5 cis-dehydrogenating), encoded by K03921.
- Nocardicin C + 2 Reduced ferredoxin + Oxygen + 2 H+ => 2'-N-Hydroxynocardicin C + 2 Oxidized ferredoxin + H2O in the cytosol. R13423, no gene assigned.
- 3 ATP + NADPH + 3 CO2 + HCO3- + 2 NADH + 4 Reduced ferredoxin + 7 H+ => 3 ADP + NADP+ + Oxaloacetate + 3 Orthophosphate + 2 NAD+ + 4 Oxidized ferredoxin + H2O in the cytosol. R13222, no gene assigned.
- Testosterone + Reduced ferredoxin + Oxygen + H+ => 1alpha-Hydroxytestosterone + H2O + Oxidized ferredoxin in the cytosol. testosterone,reduced-ferredoxin:oxygen oxidoreductase (1alpha-hydroxylating), no gene assigned.
- (25S)-26-Oxocholest-4-en-3-one + 2 Reduced ferredoxin + 2 H+ + Oxygen => Delta4-Dafachronic acid + 2 Oxidized ferredoxin + H2O in the cytosol. R11356, no gene assigned.
- Delta4-Dafachronic acid => Androstenedione in the cytosol. R09919, no gene assigned.
- Androstenedione + 3 Oxygen + 3 [Reduced NADPH---hemoprotein reductase] => Estrone + Formate + 4 H2O + 3 [Oxidized NADPH---hemoprotein reductase] in the cytosol. androst-4-ene-3,17-dione monooxygenase (estrone-forming), no gene assigned.
- Androstenedione + NADPH + H+ + Oxygen => Testololactone + NADP+ + H2O in the cytosol. rxn11739, no gene assigned.
- Testololactone + H2O => Testolate in the cytosol. testololactone lactonohydrolase, no gene assigned.
- 3 ATP + NADPH + 3 CO2 + HCO3- + NADH + 4 Reduced ferredoxin + Hydroquinone + 6 H+ => 3 ADP + NADP+ + Oxaloacetate + 3 Orthophosphate + NAD+ + 4 Oxidized ferredoxin + Quinone + H2O in the cytosol. reductive citrate cycle, no gene assigned.
- (R)-2-Hydroxyacid + Quinone => 2-Oxo acid + Hydroquinone in the cytosol. (R)-2-hydroxyacid:quinone oxidoreductase, no gene assigned.
- L-Aspartate + 2-Oxo acid => alpha-Amino acid + Oxaloacetate in the cytosol. L-aspartate:2-oxo acid aminotransferase, no gene assigned.
- alpha-Amino acid + H2O + NADP+ => 2-Oxo acid + Ammonia + NADPH + H+ in the cytosol. alpha-amino acid:NADP+ oxidoreductase (deaminating), no gene assigned.
- Amino acid + 2-Oxo acid => Amino acid + 2-Oxo acid in the cytosol. amino acid:2-oxo-acid aminotransferase, no gene assigned.
- Amino acid + 2 Oxygen + 2 NADPH + 2 H+ => Aldoxime + 2 NADP+ + 3 H2O + CO2 in the cytosol. amino-acid,NADPH:oxygen oxidoreductase (N-hydroxylating, decarboxylating), no gene assigned.
- Aldoxime + NADPH + Oxygen + L-Cysteine + H+ => S-Alkyl-thiohydroximate + NADP+ + 2 H2O in the cytosol. aldoxime,NADPH:oxygen oxidoreductase (adding cysteine), no gene assigned.
- S-Alkyl-thiohydroximate + H2O => Thiohydroximic acid + Pyruvate + Ammonia in the cytosol. S-thiohydroximoyl-L-cysteine thiohydroximate-lyase (deaminating; pyruvate-forming), encoded by K11819.
- Thiohydroximic acid + UDP-glucose => desulfo-Glucosinolate + UDP in the cytosol. UDP-glucose:thiohydroximate S-beta-D-glucosyltransferase, no gene assigned.
- desulfo-Glucosinolate + 3'-Phosphoadenylyl sulfate => Glucosinolate + Adenosine 3',5'-bisphosphate in the cytosol. 3'-phosphoadenylyl-sulfate:desulfoglucosinolate sulfotransferase, no gene assigned.
- Aldoxime + CO2 => 2-Oxoacid oxime in the cytosol. rxn06553, no gene assigned.
- Aldoxime => Nitrile + H2O in the cytosol. acetaldehyde oxime hydro-lyase, encoded by K13028.
- (5-L-Glutamyl)-peptide + Amino acid => Peptide + 5-L-Glutamyl amino acid in the cytosol. (5-L-glutamyl)-peptide:amino-acid 5-glutamyltransferase, no gene assigned.
- D-Glutamate + Peptide => D-Glutamyl-peptide in the cytosol. rxn06019, no gene assigned.
- Amino acid => Homoamino acid in the cytosol. chain-elongation cycle, no gene assigned.
- Leukotriene C4 + Amino acid => Leukotriene D4 + 5-L-Glutamyl amino acid in the cytosol. (5-glutamyl)-peptide:amino-acid 5-glutamyltransferase, encoded by K00681.
- alpha-Amino acid + H2O + Oxygen => 2-Oxo acid + Ammonia + Hydrogen peroxide in the cytosol. rxn07053, no gene assigned.
- alpha-Amino acid => 2-Oxo acid + Ammonia in the cytosol. rxn07054, no gene assigned.
- alpha-Amino acid => 2,3-Ene acid + Ammonia in the cytosol. rxn04138, no gene assigned.
- alpha-Amino acid + H2O + NAD+ => 2-Oxo acid + Ammonia + NADH + H+ in the cytosol. alpha-amino acid:NAD+ oxidoreductase (deaminating), no gene assigned.
- 2 Hydroquinone + Oxygen + 8 H+ => 2 Quinone + 2 H2O + 8 H+ in the cytosol. quinol:oxygen oxidoreductase (H+-transporting), encoded by K02297 or K02298.
- Cellobiose + Quinone => (Glc)1 (Glc-1,5-lactone)1 + Hydroquinone in the cytosol. R06247, no gene assigned.
- 3 ATP + 2 NADPH + 2 CO2 + CoA + 2 Reduced ferredoxin + Hydroquinone + H2O + 4 H+ => ADP + 2 AMP + 2 NADP+ + Acetyl-CoA + 3 Orthophosphate + Diphosphate + 2 Oxidized ferredoxin + Quinone in the cytosol. dicarboxylate-hydroxybutyrate cycle, no gene assigned.
- Acetyl-CoA + Cortisol => CoA + Cortisol 21-acetate in the cytosol. acetyl-CoA:cortisol O-acetyltransferase, no gene assigned.
- Acetyl-CoA + Chloramphenicol => CoA + Chloramphenicol 3-acetate in the cytosol. acetyl-CoA:chloramphenicol O3-acetyltransferase, no gene assigned.
- Acetyl-CoA + L-Phenylglycine => (2S)-2-Acetylamino-2-phenylacetic acid + CoA in the cytosol. acetyl-CoA:L-phenylgylcine N-acetyltransferase, no gene assigned.
- Acetyl-CoA + Carboxybiotin-carboxyl-carrier protein => Malonyl-CoA + Holo-[carboxylase] in the cytosol. carboxybiotin-carboxyl-carrier-protein:acetyl-CoA carboxytransferase, encoded by K01962 or K01963 or K11262 or K15036 or K18472.
- 4-Nitrobenzoyl-CoA + Malonyl-CoA + 6 (S)-Methylmalonyl-CoA + 6 NADPH + 6 H+ => Demethyldeoxyspectinabilin + 7 CO2 + 8 CoA + 6 NADP+ + 5 H2O in the cytosol. malonyl-CoA/(S)-methylmalonyl-CoA:4-nitrobenzoyl-CoA (methyl)malonyltransferase (demethyldeoxyspectinabilin-forming), no gene assigned.
- 3-Methylbutanoyl-CoA + 3 Malonyl-CoA => 4 CoA + 3 CO2 + Phlorisovalerophenone in the cytosol. isovaleryl-CoA:malonyl-CoA acyltransferase, no gene assigned.
- 1-Methylpyrrolinium + 2 Malonyl-CoA + H2O => 4-(1-Methyl-2-pyrrolidinyl)-3-oxobutanoate + 2 CoA + 2 CO2 + H+ in the cytosol. malonyl-CoA:1-methylpyrrolinium malonyltransferase, encoded by K00660.
- 5 Malonyl-CoA => 1,3,6,8-Naphthalenetetrol + 5 CoA + 5 CO2 + H2O in the cytosol. malonyl-CoA C-acyl transferase (1,3,6,8-tetrahydroxynaphthalene forming), encoded by K19580.
- 3 Malonyl-CoA => Phloroglucinol + 3 CoA + 3 CO2 in the cytosol. malonyl-CoA:malonyl-CoA malonyltransferase (decarboxylating, phloroglucinol-forming), encoded by K15431.
- 3 Malonyl-CoA + Benzoyl-CoA => 4 CoA + 3,5-Dihydroxybiphenyl + 4 CO2 in the cytosol. malonyl-CoA:benzoyl-CoA malonyltransferase (cyclizing), no gene assigned.
- 6 Malonyl-CoA + 5 NADPH + NADH + 6 H+ => (2E,5S,6E,8E,10E)-5-Hydroxydodeca-2,6,8,10-tetraenal + 6 CoA + 5 NADP+ + NAD+ + 6 CO2 + 4 H2O in the cytosol. malonyl-CoA:malonyl-CoA malonyltransferase ((2E,5S,6E,8E,10E)-5-hydroxydodeca-2,6,8,10-tetraenal-forming), encoded by K23365 or K23366 or K23367.
- Malonyl-CoA + 3,4-Dichloroaniline => CoA + N-(3,4-Dichlorophenyl)-malonamate in the cytosol. malonyl-CoA:3,4-dichloroaniline N-malonyltransferase, no gene assigned.
- Malonyl-CoA + Anthranilate => CoA + N-Malonylanthranilate in the cytosol. malonyl-CoA:anthranilate N-malonyltransferase, no gene assigned.
- Apigenin 7-O-beta-D-glucoside + Malonyl-CoA => Apigenin 7-(6''-malonylglucoside) + CoA in the cytosol. malonyl-CoA:flavone-7-O-beta-D-glucoside 6''-O-malonyltransferase, no gene assigned.
- p-Coumaroyl-CoA + Malonyl-CoA + H2O => 2 CoA + 4-Hydroxycinnamoylmethane + 2 CO2 in the cytosol. 4-coumaroyl-CoA:malonyl-CoA 4-coumaryltransferase (4-hydroxybenzalacetone-forming), no gene assigned.
- 3 Malonyl-CoA + 3-Hydroxybenzoyl-CoA => 4 CoA + 2,3',4,6-Tetrahydroxybenzophenone + 3 CO2 in the cytosol. malonyl-CoA:3-hydroxybenzoyl-CoA malonyltransferase, no gene assigned.
- Anthraniloyl-CoA + Malonyl-CoA => (2-Aminobenzoyl)acetyl-CoA + CoA + CO2 in the cytosol. anthraniloyl-CoA anthraniloyltransferase, encoded by K18003.
- 5 Malonyl-CoA => 5 CoA + 5,7-Dihydroxy-2-methyl-4H-chromen-4-one + 5 CO2 + H2O in the cytosol. malonyl-CoA:malonyl-CoA malonyltransferase (5,7-dihydroxy-2-methyl-4H-chromen-4-one-forming), no gene assigned.
- 3 Malonyl-CoA + Benzoyl-CoA => 4 CoA + 2,4,6-Trihydroxybenzophenone + 3 CO2 in the cytosol. malonyl-CoA:benzoyl-CoA malonyltransferase (2,4,6-trihydroxybenzophenone-forming), no gene assigned.
- Stearoyl-CoA + Malonyl-CoA + 2 NADPH + 2 H+ => Eicosanoyl-CoA + CO2 + 2 NADP+ + CoA + H2O in the cytosol. stearoyl-CoA:malonyl-CoA C-acyltransferase (decarboxylating, oxoacyl- and enoyl-reducing), no gene assigned.
- Eicosanoyl-CoA + Ferrocytochrome b5 + Oxygen + 2 H+ => (Z)-Icos-5-enoyl-CoA + Ferricytochrome b5 + 2 H2O in the cytosol. icosanoyl-CoA,ferrocytochrome b5:oxygen oxidoreductase (5,6 cis-dehydrogenating), no gene assigned.
- Ferricytochrome b5 + Ascorbate => Monodehydroascorbate + Ferrocytochrome b5 + H+ in the cytosol. L-ascorbate:ferricytochrome-b5 oxidoreductase, no gene assigned.
- alpha-Linolenoyl-[glycerolipid] + 2 Ferrocytochrome b5 + Oxygen + 2 H+ => Coniferonoyl-[glycerolipid] + 2 Ferricytochrome b5 + 2 H2O in the cytosol. acyl-[glycerolipid],ferrocytochrome b5:oxygen oxidoreductase [omega(9-4),omega(9-5) cis-dehydrogenating], no gene assigned.
- NADPH + 2 Ferricytochrome b5 => NADP+ + 2 Ferrocytochrome b5 in the cytosol. NADPH:ferricytochrome-b5 oxidoreductase, no gene assigned.
- Palmitoyl-CoA + 2 Ferrocytochrome b5 + Oxygen + 2 H+ => (14E)-Hexadec-14-enoyl-CoA + 2 Ferricytochrome b5 + 2 H2O in the cytosol. palmitoyl-CoA,ferrocytochrome b5:oxygen oxidoreductase (14,15-trans-dehydrogenating), no gene assigned.
- alpha-Linolenoyl-[glycerolipid] + 2 Ferrocytochrome b5 + Oxygen + 2 H+ => Stearidonoyl-[glycerolipid] + 2 Ferricytochrome b5 + 2 H2O in the cytosol. alpha-linolenoyl-[glycerolipid],ferrocytochrome b5:oxygen oxidoreductase (6,7-cis-dehydrogenating), encoded by K21737.
- Palmitoyl-CoA + 2 Ferrocytochrome b5 + Oxygen + 2 H+ => (14Z)-Hexadec-14-enoyl-CoA + 2 Ferricytochrome b5 + 2 H2O in the cytosol. palmitoyl-CoA,ferrocytochrome b5:oxygen oxidoreductase (14,15-cis-dehydrogenating), no gene assigned.
- 1-Acyl-2-oleoyl-sn-glycero-3-phosphocholine + 2 Ferrocytochrome b5 + Oxygen + 2 H+ => 1-Acyl-2-[(12R)-12-hydroxyoleoyl]-sn-glycero-3-phosphocholine + 2 Ferricytochrome b5 + H2O in the cytosol. 1-acyl-2-oleoyl-sn-glycero-3-phosphocholine,ferrocytochrome-b5:oxygen oxidoreductase (12-hydroxylating), no gene assigned.
- Phytoceramide + 2 Ferrocytochrome b5 + Oxygen + 2 H+ => (4R,8Z)-4-Hydroxysphing-8-enine ceramide + 2 Ferricytochrome b5 + 2 H2O in the cytosol. (4R)-4-hydroxysphinganine ceramide,ferrocytochrome b5:oxygen oxidoreductase (8,9-cis-dehydrogenating), no gene assigned.
- (4E,8E)-Sphinga-4,8-dienine ceramide + 2 Ferrocytochrome b5 + Oxygen + 2 H+ => (4E,8E,10E)-Sphinga-4,8,10-trienine ceramide + 2 Ferricytochrome b5 + 2 H2O in the cytosol. (4E,8E)-sphinga-4,8-dienine ceramide,ferrocytochrome b5:oxygen oxidoreductase (10,11-trans-dehydrogenating), no gene assigned.
- Linoleoyl-[glycerolipid] + 2 Ferrocytochrome b5 + Oxygen + 2 H+ => Pinolenoyl-[glycerolipid] + 2 Ferricytochrome b5 + 2 H2O in the cytosol. acyl-[glycerolipid],ferrocytochrome b5:oxygen oxidoreductase [omega(9-4),omega(9-5) cis-dehydrogenating], no gene assigned.
- 4alpha-(Hydroxymethyl)ergosta-7,24(24(1))-dien-3beta-ol + 2 Ferrocytochrome b5 + Oxygen + 2 H+ => 4alpha-Formylergosta-7,24(24(1))-dien-3beta-ol + 2 Ferricytochrome b5 + 2 H2O in the cytosol. 4alpha-(hydroxymethyl)ergosta-7,24(241)-dien-3beta-ol,ferrocytochrome-b5:oxygen oxidoreductase, no gene assigned.
- 4alpha-Formylergosta-7,24(24(1))-dien-3beta-ol + 2 Ferrocytochrome b5 + Oxygen + 2 H+ => 3beta-Hydroxyergosta-7,24(24(1))-dien-4alpha-carboxylate + 2 Ferricytochrome b5 + H2O in the cytosol. 4alpha-formylergosta-7,24(24(1))-dien-3beta-ol,ferrocytochrome-b5:oxygen oxidoreductase, no gene assigned.
- 4,4-Dimethyl-5alpha-cholest-7-en-3beta-ol + 6 Ferrocytochrome b5 + 3 Oxygen + 6 H+ => 3beta-Hydroxy-4beta-methyl-5alpha-cholest-7-ene-4alpha-carboxylate + 6 Ferricytochrome b5 + 4 H2O in the cytosol. 4,4-dimethyl-5alpha-cholest-7-en-3beta-ol,ferrocytochrome-b5:oxygen oxidoreductase (hydroxylating), encoded by K07750.
- 3beta-Hydroxy-4beta-methyl-5alpha-cholest-7-ene-4alpha-carboxylate + NAD+ => 4alpha-Methyl-5alpha-cholest-7-en-3-one + CO2 + NADH + H+ in the cytosol. 3beta-hydroxy-4beta-methyl-5alpha-cholest-7-ene-4alpha-carboxylate:NAD+ 3-oxidoreductase (decarboxylating), no gene assigned.
- 3beta-Hydroxy-4beta-methyl-5alpha-cholest-7-ene-4alpha-carboxylate + NADP+ => 4alpha-Methyl-5alpha-cholest-7-en-3-one + CO2 + NADPH + H+ in the cytosol. 3beta-hydroxy-4beta-methyl-5alpha-cholest-7-ene-4alpha-carboxylate:NADP+ 3-oxidoreductase (decarboxylating), no gene assigned.
- Phytoceramide + 2 Ferrocytochrome b5 + Oxygen + 2 H+ => (4R,8E)-4-Hydroxysphing-8-enine ceramide + 2 Ferricytochrome b5 + 2 H2O in the cytosol. (4R)-4-hydroxysphinganine ceramide,ferrocytochrome b5:oxygen oxidoreductase (8,9-trans-dehydrogenating), no gene assigned.
- Palmitoleoyl-CoA + 2 Ferrocytochrome b5 + Oxygen + 2 H+ => (9Z,12Z)-Hexadeca-9,12-dienoyl-CoA + 2 Ferricytochrome b5 + 2 H2O in the cytosol. palmitoleoyl-CoA,ferrocytochrome b5:oxygen oxidoreductase (12,13 cis-dehydrogenating), encoded by K10256.
- Dihydroceramide + 2 Ferrocytochrome b5 + Oxygen + 2 H+ => (2'R)-2'-Hydroxydihydroceramide + 2 Ferricytochrome b5 + H2O in the cytosol. dihydroceramide,ferrocytochrome-b5:oxygen oxidoreductase (fatty acyl 2-hydroxylating), no gene assigned.
- N-Acylsphingosine + 2 Ferrocytochrome b5 + Oxygen + 2 H+ => (4E,8E)-Sphinga-4,8-dienine ceramide + 2 Ferricytochrome b5 + 2 H2O in the cytosol. (4E)-sphing-4-enine ceramide,ferrocytochrome b5:oxygen oxidoreductase (8,9-trans dehydrogenating), no gene assigned.
- S-Adenosyl-L-methionine + (4E,8E)-Sphinga-4,8-dienine ceramide => S-Adenosyl-L-homocysteine + 9-Methyl-(4E,8E)-sphinga-4,8-dienine ceramide in the cytosol. S-adenosyl-L-methionine:(4E,8E)-sphinga-4,8-dienine ceramide C-methyltransferase, no gene assigned.
- 4alpha-Formyl-4beta,14alpha-dimethyl-9beta,19-cyclo-5alpha-ergost-24(24(1))-en-3beta-ol + 2 Ferrocytochrome b5 + Oxygen + 2 H+ => 3beta-Hydroxy-4beta,14alpha-dimethyl-9beta,19-cyclo-5alpha-ergost-24(24(1))-en-4alpha-carboxylate + 2 Ferricytochrome b5 + H2O in the cytosol. 4alpha-formyl-4beta,14alpha-dimethyl-9beta,19-cyclo-5alpha-ergost-24(24(1))-en-3beta-ol,ferrocytochrome-b5:oxygen oxidoreductase, no gene assigned.
- 3beta-Hydroxy-4beta-methyl-5alpha-cholest-7-ene-4alpha-carbaldehyde + 2 Ferrocytochrome b5 + Oxygen + 2 H+ => 3beta-Hydroxy-4beta-methyl-5alpha-cholest-7-ene-4alpha-carboxylate + 2 Ferricytochrome b5 + H2O in the cytosol. 3beta-hydroxy-4beta-methyl-5alpha-cholest-7-ene-4alpha-carbaldehyde,ferrocytochrome-b5:oxygen oxidoreductase (hydroxylating), no gene assigned.
- 24-Methylenelophenol + 2 Ferrocytochrome b5 + Oxygen + 2 H+ => 4alpha-(Hydroxymethyl)ergosta-7,24(24(1))-dien-3beta-ol + 2 Ferricytochrome b5 + H2O in the cytosol. 24-methylenelophenol,ferrocytochrome-b5:oxygen oxidoreductase, no gene assigned.
- 4alpha-Hydroxymethyl-4beta-methyl-5alpha-cholest-7-en-3beta-ol + 2 Ferrocytochrome b5 + Oxygen + 2 H+ => 3beta-Hydroxy-4beta-methyl-5alpha-cholest-7-ene-4alpha-carbaldehyde + 2 Ferricytochrome b5 + 2 H2O in the cytosol. 4beta-hydroxymethyl-4alpha-methyl-5alpha-cholest-7-en-3beta-ol,ferrocytochrome-b5:oxygen oxidoreductase (hydroxylating), no gene assigned.
- 1-Hexacosanoyl-2-acyl-[phosphoglycerolipid] + 2 Ferrocytochrome b5 + Oxygen + 2 H+ => 1-[(17Z)-Hexacos-17-enoyl]-2-acyl-[phosphoglycerolipid] + 2 Ferricytochrome b5 + 2 H2O in the cytosol. very-long-chain acyl-[glycerolipid],ferrocytochrome b5:oxygen oxidoreductase (omega9,omega8-cis-dehydrogenating), no gene assigned.